One subsystem of Skeletal Muscle ['T3(81363)'] (ACabbia/tissueModels-distance), a genome-scale metabolic model of an organism or community that the file does not name: 10 reactions and 14 genes.
The model file names no subsystems; reactions are grouped by the subsystem or pathway that their identifiers have in BiGG, VMH, KEGG or MetaCyc, so a group may be only a fragment of its pathway.

- L-argininium(1+) + water → ornithine + Urea in the cytoplasm. arginase (EC 3.5.3.1), encoded by HGNC:663 or HGNC:664.
- L-argininium(1+) + glycine ⇌ guanidinoacetic acid + ornithine in the cytoplasm. glycine amidinotransferase (c) (EC 2.1.4.1), encoded by HGNC:4175.
- S-adenosyl-L-methionine + guanidinoacetic acid ⇌ S-adenosyl-L-homocysteine + creatine + proton in the cytoplasm. guanidinoacetate N-methyltransferase (c) (EC 2.1.1.2), encoded by HGNC:4136.
- ATP(4-) + creatine ⇌ ADP(3-) + proton + N-phosphocreatinate(2-) in the cytoplasm. ATP Creatine kinase (c) (EC 2.7.3.2), encoded by (HGNC:1991 and HGNC:1994) or HGNC:1991 or HGNC:1994.
- Urea [cytoplasm] ⇌ Urea [mitochondrion]. Urea transport via diffusion, encoded by HGNC:643.
- L-argininium(1+) + water → ornithine + Urea in the mitochondrion. arginase (m) (EC 3.5.3.1), encoded by HGNC:664.
- carbamoyl phosphate(2-) + ornithine → L-citrulline + proton + hydrogenphosphate in the mitochondrion. ornithine carbamoyltransferase, irreversible (EC 2.1.3.3), encoded by HGNC:8512.
- 2-oxoglutarate(2-) + ornithine ⇌ L-glutamic 5-semialdehyde + L-glutamate(1-) in the mitochondrion. ornithine transaminase reversible (m) (EC 2.6.1.13), encoded by HGNC:8091.
- ATP(4-) + creatine ⇌ ADP(3-) + proton + N-phosphocreatinate(2-) in the mitochondrion. ATP Creatine kinase (EC 2.7.3.2), encoded by HGNC:1995 or HGNC:1996 or HGNC:31736.
- S-adenosylmethioninaminium + spermidine(3+) → 5'-S-methyl-5'-thioadenosine + proton + spermine(4+) in the cytoplasm. spermine synthase (EC 2.5.1.16, 2.5.1.22), encoded by HGNC:11123 or HGNC:11296.

Genes: HGNC:663, HGNC:664, HGNC:1995, HGNC:1996, HGNC:31736, HGNC:1991, HGNC:1994, HGNC:4136, HGNC:4175, HGNC:8512, HGNC:8091, HGNC:11123, HGNC:11296, HGNC:643

Subsystem: Urea cycle/amino group metabolism